Ubiquinone and other terpenoid-quinone biosynthesis in Gardnerella vaginalis
Subsystem of 2702.96 (emmamglass/bacterialvaginosis_interactions), a genome-scale metabolic model of Gardnerella vaginalis. It holds 8 reactions and 6 genes.
The model file names no subsystems; reactions are grouped by the subsystem or pathway that their identifiers have in BiGG, VMH, KEGG or MetaCyc, so a group may be only a fragment of its pathway.
Identifiers like mdv:C5Q96_00430 are KEGG genes, often of other species, which seem to stand in for this genome's matching genes.

reaction | equation | compartment | EC | gene rule | PMID
Tyrosine Transaminase | 2-Oxoglutarate + L-Tyrosine <-> L-Glutamate + p-hydroxyphenylpyruvate | cytosol | 2.6.1.1, 2.6.1.5, 2.6.1.57 | mdv:C5Q96_00430 or bgx:ESN35_09405 or bgx:ESN35_02905 | -
R08774 | 2-Polyprenyl-6-methoxy-1,4-benzoquinone + S-Adenosyl-L-methionine <-> 2-Polyprenyl-3-methyl-6-methoxy-1,4-benzoquinone + S-Adenosyl-homocysteine + H+ | cytosol | 2.1.1.201 | stf:Ssal_02068 | -
S-Adenosyl-L-Methione:Demethylmenaquinone Methyltransferase | 2dmmq7 + S-Adenosyl-L-methionine <-> S-Adenosyl-homocysteine + H+ + mql7 | cytosol | 2.1.1.163 | stf:Ssal_02068 | -
S-adenosyl-L-methione:demethylmenaquinol methyltransferase | Demethylmenaquinol + S-Adenosyl-L-methionine <-> S-Adenosyl-homocysteine + H+ + Menaquinol | cytosol | 2.1.1.163 | stf:Ssal_02068 | -
Nadh:Menaquinone Oxidoreductase | mql7 + NADH + H+ <-> Menaquinol + NAD | cytosol | 1.6.5.2 | rsp:RSP_3025 | -
rxn03397_c | 2-Octaprenyl-6-methoxy-1,4-benzoquinone + S-Adenosyl-L-methionine -> 2-Octaprenyl-3-methyl-6-methoxy-1,4-benzoquinone + S-Adenosyl-homocysteine + H+ | cytosol | 2.1.1.201 | stf:Ssal_02068 | -
rxn04673 | 1-4-Dihydroxy-2-naphthoate + Phytyl diphosphate -> Demethylphylloquinone + CO2 + PPi + 2 H+ | cytosol | 2.5.1.- | bpsc:BBPC_0404 | -
rxn04674 | Demethylphylloquinone + S-Adenosyl-L-methionine -> Vitamin K1 + S-Adenosyl-homocysteine + H+ | cytosol | 2.1.1.163 | stf:Ssal_02068 | -